Gut microbiome atlas model msp_1054: Propanoate metabolism
Organism: [Clostridium] sp. CAG:780 (metagenomic species pangenome msp_1054)
5 reactions.
The model file names no subsystems; reactions are grouped by the subsystem or pathway that their identifiers have in BiGG, VMH, KEGG or MetaCyc, so a group may be only a fragment of its pathway.

1. Propane-1,2-diol:NAD+ oxidoreductase, EC 1.1.1.77
   NADH + H+ + L-Lactaldehyde → NAD + 1,2-Propanediol  (cytosol)

2. Acetyl-CoA:formate C-acetyltransferase, EC 2.3.1.54
   CoA + 2-Oxobutyrate → Formate + Propionyl-CoA  (cytosol)

3. acetyl-CoA:phosphate acetyltransferase, EC 2.3.1.8
   Phosphate + H+ + Propionyl-CoA ⇌ CoA + Propionyl phosphate  (cytosol)

4. ATP:acetate phosphotransferase, EC 2.7.2.1, 2.7.2.15
   ADP + Propionyl phosphate → ATP + H+ + Propionate  (cytosol)

5. 2-oxobutanoate:ferredoxin 2-oxidoreductase (CoA-propanoylating), EC 1.2.7.1, 1.2.7.2
   CoA + 2-Oxobutyrate + 2 Oxidizedferredoxin ⇌ CO2 + 2 H+ + Propionyl-CoA + 2 Reducedferredoxin  (cytosol)